# Ubiquinone and other terpenoid-quinone biosynthesis - Escherichia coli DH1
KEGG pathway edh00130
Organism: Escherichia coli DH1 (Prokaryotes > Bacteria > Enterobacteria > Escherichia)
Projected from a reference pathway through KEGG orthologs, so not all of it need apply to this organism.
Class: Metabolism > Metabolism of cofactors and vitamins

Ubiquinone (UQ), also called coenzyme Q, and plastoquinone (PQ) are electron carriers in oxidative phosphorylation and photosynthesis, respectively. The quinoid nucleus of ubiquinone is derived from the shikimate pathway; 4-hydroxybenzoate is directly formed from chorismate in bacteria, while it can be formed from either chorismate or tyrosine in yeast. The following biosynthesis of terpenoid moiety involves reactions of prenylation, decarboxylation, and three hydroxylations alternating with three methylations. The order of these reactions are somewhat different between bacteria and yeast. Phylloquinone (vitamin K1), menaquinone (vitamin K2), and tocopherol (vitamin E) are fat-soluble vitamins. Phylloquinone is a compound present in all photosynthetic plants serving as a cofactor for photosystem I-mediated electron transport. Menaquinone is an obligatory component of the electron-transfer pathway in bacteria.

## Menaquinone biosynthesis, chorismate (+ polyprenyl-PP) => menaquinol (module M00116, complete in this genome)
1) Chorismate <=> Isochorismate (R01717, EC 5.4.4.2). Catalysed by isochorismate synthase: EcDH1_3033; menaquinone-specific isochorismate synthase: EcDH1_1392.
2) Isochorismate => 2-Succinyl-5-enolpyruvyl-6-hydroxy-3-cyclohexene-1-carboxylate. Isochorismate + 2-Oxoglutarate <=> 2-Succinyl-5-enolpyruvyl-6-hydroxy-3-cyclohexene-1-carboxylate + CO2 (R08165, EC 2.2.1.9). Catalysed by 2-succinyl-5-enolpyruvyl-6-hydroxy-3-cyclohexene-1-carboxylate synthase: EcDH1_1393.
3) 2-Succinyl-5-enolpyruvyl-6-hydroxy-3-cyclohexene-1-carboxylate => (1R,6R)-6-Hydroxy-2-succinylcyclohexa-2,4-diene-1-carboxylate. 2-Succinyl-5-enolpyruvyl-6-hydroxy-3-cyclohexene-1-carboxylate <=> (1R,6R)-6-Hydroxy-2-succinylcyclohexa-2,4-diene-1-carboxylate + Pyruvate (R08166, EC 4.2.99.20). Catalysed by 2-succinyl-6-hydroxy-2,4-cyclohexadiene-1-carboxylate synthase: EcDH1_1394.
4) (1R,6R)-6-Hydroxy-2-succinylcyclohexa-2,4-diene-1-carboxylate => 2-Succinylbenzoate. 2-Succinylbenzoate + H2O <=> (1R,6R)-6-Hydroxy-2-succinylcyclohexa-2,4-diene-1-carboxylate (R04031, EC 4.2.1.113). Catalysed by o-succinylbenzoate synthase: EcDH1_1396.
5) 2-Succinylbenzoate => 2-Succinylbenzoyl-CoA. ATP + 2-Succinylbenzoate + CoA <=> AMP + Diphosphate + 2-Succinylbenzoyl-CoA (R04030, EC 6.2.1.26). Catalysed by o-succinylbenzoate---CoA ligase: EcDH1_1397.
6) 2-Succinylbenzoyl-CoA <=> 1,4-Dihydroxy-2-naphthoyl-CoA. 2-Succinylbenzoyl-CoA <=> 1,4-Dihydroxy-2-naphthoyl-CoA + H2O (R07263, EC 4.1.3.36). Catalysed by naphthoate synthase: EcDH1_1395.
7) 1,4-Dihydroxy-2-naphthoyl-CoA => 1,4-Dihydroxy-2-naphthoate. 1,4-Dihydroxy-2-naphthoyl-CoA + H2O <=> 1,4-Dihydroxy-2-naphthoate + CoA (R07262, EC 3.1.2.28). Catalysed by 1,4-dihydroxy-2-naphthoyl-CoA hydrolase: EcDH1_1956.
8) 1,4-Dihydroxy-2-naphthoate + all-trans-Polyprenyl diphosphate => Demethylmenaquinol. all-trans-Polyprenyl diphosphate + 1,4-Dihydroxy-2-naphthoate <=> Demethylmenaquinol + Diphosphate + CO2 (R10757, EC 2.5.1.74). Catalysed by 1,4-dihydroxy-2-naphthoate polyprenyltransferase: EcDH1_4055.
9) Demethylmenaquinol => Menaquinol. Demethylmenaquinol + S-Adenosyl-L-methionine <=> Menaquinol + S-Adenosyl-L-homocysteine (R09736, EC 2.1.1.163). Catalysed by demethylmenaquinone methyltransferase / 2-methoxy-6-polyprenyl-1,4-benzoquinol methylase: EcDH1_4146.

## Ubiquinone biosynthesis, prokaryotes, chorismate (+ polyprenyl-PP) => ubiquinol (module M00117, complete in this genome)
1) Chorismate <=> 4-Hydroxybenzoate. 4-Hydroxybenzoate + Pyruvate <=> Chorismate (R01302, EC 4.1.3.40). Catalysed by chorismate lyase: EcDH1_3954.
2) 4-Hydroxybenzoate + all-trans-Polyprenyl diphosphate => 4-Hydroxy-3-polyprenylbenzoate. all-trans-Polyprenyl diphosphate + 4-Hydroxybenzoate <=> 4-Hydroxy-3-polyprenylbenzoate + Diphosphate (R05000, EC 2.5.1.39). Catalysed by 4-hydroxybenzoate polyprenyltransferase: EcDH1_3953.
3) 4-Hydroxy-3-polyprenylbenzoate => 2-Polyprenylphenol. 2-Polyprenylphenol + CO2 <=> 4-Hydroxy-3-polyprenylbenzoate (R04985, EC 4.1.1.98). Catalysed by 4-hydroxy-3-polyprenylbenzoate decarboxylase: EcDH1_4138; flavin prenyltransferase: EcDH1_1345.
4) 2-Polyprenylphenol => 2-Polyprenyl-6-hydroxyphenol. 2-Polyprenylphenol + NADPH + H+ + Oxygen <=> 2-Polyprenyl-6-hydroxyphenol + NADP+ + H2O (R08768, EC 1.14.13.240). Catalysed by 2-polyprenylphenol 6-hydroxylase: EcDH1_0786.
5) 2-Polyprenyl-6-hydroxyphenol => 2-Polyprenyl-6-methoxyphenol. 2-Polyprenyl-6-hydroxyphenol + S-Adenosyl-L-methionine <=> 2-Polyprenyl-6-methoxyphenol + S-Adenosyl-L-homocysteine (R08769, EC 2.1.1.222). Catalysed by 2-polyprenyl-6-hydroxyphenyl methylase / 3-demethylubiquinone-9 3-methyltransferase: EcDH1_1427.
6) 2-Polyprenyl-6-methoxyphenol => 2-Methoxy-6-all-trans-polyprenyl-1,4-benzoquinol. 2-Polyprenyl-6-methoxyphenol + Oxygen <=> 2-Methoxy-6-all-trans-polyprenyl-1,4-benzoquinol + H2O (R12658, EC 1.14.13.-). Catalysed by 2-octaprenyl-6-methoxyphenol hydroxylase: EcDH1_0785.
7) 2-Methoxy-6-all-trans-polyprenyl-1,4-benzoquinol => 5-Methoxy-2-methyl-3-(all-trans-polyprenyl)benzene-1,4-diol. S-Adenosyl-L-methionine + 2-Methoxy-6-all-trans-polyprenyl-1,4-benzoquinol <=> S-Adenosyl-L-homocysteine + 5-Methoxy-2-methyl-3-(all-trans-polyprenyl)benzene-1,4-diol (R09737, EC 2.1.1.201). Catalysed by demethylmenaquinone methyltransferase / 2-methoxy-6-polyprenyl-1,4-benzoquinol methylase: EcDH1_4146.
8) 5-Methoxy-2-methyl-3-(all-trans-polyprenyl)benzene-1,4-diol => 3-Demethylubiquinol. 5-Methoxy-2-methyl-3-(all-trans-polyprenyl)benzene-1,4-diol + Reduced acceptor + Oxygen <=> 3-Demethylubiquinol + Acceptor + H2O (R12067, EC 1.14.99.60). Catalysed by 3-demethoxyubiquinol 3-hydroxylase: EcDH1_2964.
9) 3-Demethylubiquinol => Ubiquinol. S-Adenosyl-L-methionine + 3-Demethylubiquinol <=> S-Adenosyl-L-homocysteine + Ubiquinol (R12657, EC 2.1.1.64). Catalysed by 2-polyprenyl-6-hydroxyphenyl methylase / 3-demethylubiquinone-9 3-methyltransferase: EcDH1_1427.

## Ubiquinone biosynthesis, O2-independent, prokaryotes, chorismate (+ polyprenyl-PP) => ubiquinol (module M00989, complete in this genome)
1) Chorismate <=> 4-Hydroxybenzoate. Reaction R01302 (EcDH1_3954), as in step 1 of module M00117.
2) 4-Hydroxybenzoate + all-trans-Polyprenyl diphosphate => 4-Hydroxy-3-polyprenylbenzoate. Reaction R05000 (EcDH1_3953), as in step 2 of module M00117.
3) 4-Hydroxy-3-polyprenylbenzoate => 2-Polyprenylphenol. Reaction R04985 (EcDH1_4138, EcDH1_1345), as in step 3 of module M00117.
4) 2-Polyprenylphenol => 2-Polyprenyl-6-hydroxyphenol. 2-Polyprenylphenol + Prephenate + Acceptor <=> 2-Polyprenyl-6-hydroxyphenol + Phenylpyruvate + CO2 + Reduced acceptor (R13439, EC 1.97.1.15). Catalysed by 2-(all-trans-polyprenyl)phenol 6-hydroxylase (prephenate) UbiU: EcDH1_0547; 2-(all-trans-polyprenyl)phenol 6-hydroxylase (prephenate) UbiV: EcDH1_0546.
5) 2-Polyprenyl-6-hydroxyphenol => 2-Polyprenyl-6-methoxyphenol. Reaction R08769 (EcDH1_1427), as in step 5 of module M00117.
6) 2-Polyprenyl-6-methoxyphenol => 2-Methoxy-6-all-trans-polyprenyl-1,4-benzoquinol. 2-Polyprenyl-6-methoxyphenol + Prephenate + Acceptor <=> 2-Methoxy-6-all-trans-polyprenyl-1,4-benzoquinol + Phenylpyruvate + CO2 + Reduced acceptor (R13440, EC 1.97.1.15). Catalysed by 2-(all-trans-polyprenyl)phenol 6-hydroxylase (prephenate) UbiU: EcDH1_0547; 2-(all-trans-polyprenyl)phenol 6-hydroxylase (prephenate) UbiV: EcDH1_0546.
7) 2-Methoxy-6-all-trans-polyprenyl-1,4-benzoquinol => 5-Methoxy-2-methyl-3-(all-trans-polyprenyl)benzene-1,4-diol. Reaction R09737 (EcDH1_4146), as in step 7 of module M00117.
8) 5-Methoxy-2-methyl-3-(all-trans-polyprenyl)benzene-1,4-diol => 3-Demethylubiquinol. 5-Methoxy-2-methyl-3-(all-trans-polyprenyl)benzene-1,4-diol + Prephenate + Acceptor <=> 3-Demethylubiquinol + Phenylpyruvate + CO2 + Reduced acceptor (R13441, EC 1.97.1.15). Catalysed by 2-(all-trans-polyprenyl)phenol 6-hydroxylase (prephenate) UbiU: EcDH1_0547; 2-(all-trans-polyprenyl)phenol 6-hydroxylase (prephenate) UbiV: EcDH1_0546.
9) 3-Demethylubiquinol => Ubiquinol. Reaction R12657 (EcDH1_1427), as in step 9 of module M00117.

## Further reactions
Phylloquinone => Phylloquinol. Phylloquinone + NADH + H+ <=> Phylloquinol + NAD+ (R03816, EC 1.6.5.2). Catalysed by NAD(P)H dehydrogenase (quinone): EcDH1_2638; NAD(P)H dehydrogenase (quinone): EcDH1_3782.
Links 2-Polyprenyl-3-methyl-6-methoxy-1,4-benzoquinone and 2-Polyprenyl-3-methyl-5-hydroxy-6-methoxy-1,4-benzoquinone. 2-Polyprenyl-3-methyl-6-methoxy-1,4-benzoquinone + Reduced acceptor + Oxygen <=> 2-Polyprenyl-3-methyl-5-hydroxy-6-methoxy-1,4-benzoquinone + Acceptor + H2O (R08775, EC 1.14.13.-). Catalysed by 3-demethoxyubiquinol 3-hydroxylase: EcDH1_2964.
Menaquinone => Menaquinol. Menaquinone + H+ + NADH <=> Menaquinol + NAD+ (R02964, EC 1.6.5.2). Catalysed by NAD(P)H dehydrogenase (quinone): EcDH1_2638; NAD(P)H dehydrogenase (quinone): EcDH1_3782.
2-Polyprenyl-6-methoxyphenol + Oxygen <=> 2-Polyprenyl-6-methoxy-1,4-benzoquinone + H2O (R08773, EC 1.14.13.-). Catalysed by 2-octaprenyl-6-methoxyphenol hydroxylase: EcDH1_0785.
2-Polyprenyl-6-methoxy-1,4-benzoquinone + S-Adenosyl-L-methionine <=> 2-Polyprenyl-3-methyl-6-methoxy-1,4-benzoquinone + S-Adenosyl-L-homocysteine (R08774). Catalysed by demethylmenaquinone methyltransferase / 2-methoxy-6-polyprenyl-1,4-benzoquinol methylase: EcDH1_4146.

## Other genes on the map
EcDH1_0548: Sterol-binding domain protein [K24843]

## Compounds on the reference map, across all species
L-Tyrosine; 4-Hydroxybenzoate; p-Coumaroyl-CoA; Chorismate; Geranyl diphosphate; Geranylgeranyl diphosphate; Ubiquinol; Ubiquinone; trans-Cinnamate; Homogentisate; 4-Coumarate; Menaquinone; Isochorismate; 3-(4-Hydroxyphenyl)pyruvate; Phylloquinone; alpha-Tocopherol; gamma-Tocopherol; 2-Succinylbenzoate; 4-Hydroxybenzoyl-CoA; 2-Succinylbenzoyl-CoA; Phylloquinol; 1,4-Dihydroxy-2-naphthoate; (R)-3-(4-Hydroxyphenyl)lactate; 4-(beta-D-Glucosyloxy)benzoate; all-trans-Nonaprenyl diphosphate; Phytyl diphosphate; 2-Polyprenylphenol; (1R,6R)-6-Hydroxy-2-succinylcyclohexa-2,4-diene-1-carboxylate; Menaquinol; all-trans-Polyprenyl diphosphate; 4-Hydroxy-3-polyprenylbenzoate; Vitamin K1 epoxide; Spirodilactone; Geranylhydroquinone; 2-Phytyl-1,4-naphthoquinone; delta-Tocopherol; beta-Tocopherol; alpha-Tocotrienol; beta-Tocotrienol; gamma-Tocotrienol; delta-Tocotrienol; 1,4-Dihydroxy-2-naphthoyl-CoA; 2-Methyl-6-phytylquinol; 2,3-Dimethyl-5-phytylquinol; 2-Succinyl-5-enolpyruvyl-6-hydroxy-3-cyclohexene-1-carboxylate; Plastoquinol-9; Futalosine; Dehypoxanthine futalosine; Cyclic dehypoxanthine futalosine; 1,4-Dihydroxy-6-naphthoate; Shikonin; 2-Polyprenyl-6-hydroxyphenol; 2-Polyprenyl-6-methoxyphenol; 3,4-Dihydroxy-5-polyprenylbenzoate; 3-Methoxy-4-hydroxy-5-polyprenylbenzoate; 2-Polyprenyl-3-methyl-6-methoxy-1,4-benzoquinone; 2-Polyprenyl-3-methyl-5-hydroxy-6-methoxy-1,4-benzoquinone; 2-Methyl-6-solanyl-1,4-benzoquinol; Geranyl-hydroxybenzoate; 3''-Hydroxy-geranylhydroquinone; Deoxyshikonin; Dihydroechinofuran; Dihydroshikonofuran; Demethylmenaquinol; 2-Methoxy-6-all-trans-polyprenyl-1,4-benzoquinol; 5-Methoxy-2-methyl-3-(all-trans-polyprenyl)benzene-1,4-diol; 2,3-Epoxymenaquinone; 6-Geranylgeranyl-2-methylbenzene-1,4-diol; 6-Geranylgeranyl-2,3-dimethylbenzene-1,4-diol; 3-[(1-Carboxyvinyl)oxy]benzoate; 6-Amino-6-deoxyfutalosine; Demethylphylloquinol; 3-Demethylubiquinol; 2-Carboxy-1,4-naphthoquinone

## Modules complete in this genome
Menaquinone biosynthesis, chorismate (+ polyprenyl-PP) => menaquinol (M00116)
Ubiquinone biosynthesis, prokaryotes, chorismate (+ polyprenyl-PP) => ubiquinol (M00117)
Ubiquinone biosynthesis, O2-independent, prokaryotes, chorismate (+ polyprenyl-PP) => ubiquinol (M00989)

## Related pathways
Oxidative phosphorylation; Phenylalanine, tyrosine and tryptophan biosynthesis; Terpenoid backbone biosynthesis
